3-chlorotoluene degradation II in an organism or community that the file does not name
Subsystem of TRUNC_050 (petemeng/metagenomics-best-practices), a genome-scale metabolic model of an organism or community that the file does not name. It holds 6 reactions and 1 gene.

- H2O + NAD + p-Hydroxybenzaldehyde <-> 2 H+ + NADH + 4-Hydroxybenzoate in the cytosol. 4-hydroxybenzaldehyde:NAD+ oxidoreductase (EC 1.2.1.28), encoded by TRUNC_050__k141_48685_4.
- H2O + NAD + Benzaldehyde <-> 2 H+ + NADH + Benzoate in the cytosol. Benzaldehyde:NAD+ oxidoreductase (EC 1.2.1.28), encoded by TRUNC_050__k141_48685_4.
- H2O + NADP + p-Tolualdehyde <-> 2 H+ + NADPH + Toluate in the cytosol. p-Methylbenzaldehyde:NADP+ oxidoreductase (EC 1.2.1.28), no gene assigned.
- H2O + NADP + o-Tolualdehyde <-> 2 H+ + NADPH + o-Toluate in the cytosol. rxn03934 (EC 1.2.1.28), no gene assigned.
- H2O + NADP + m-Tolualdehyde <-> 2 H+ + NADPH + m-toluate in the cytosol. rxn03935 (EC 1.2.1.28), no gene assigned.
- H2O + NAD + 3-Hydroxybenzaldehyde <-> 2 H+ + NADH + 3-Hydroxybenzoate in the cytosol. 3-hydroxybenzaldehyde:NAD+ oxidoreductase (EC 1.2.1.28), encoded by TRUNC_050__k141_48685_4.